Pathway: Monobactam biosynthesis - Sphingobium sp. JS3065
KEGG pathway spjs00261
Organism: Sphingobium sp. JS3065 (Prokaryotes > Bacteria > Alphaproteobacteria > Sphingobium)
Projected from a reference pathway through KEGG orthologs, so not all of it need apply to this organism.
Only part of this genome's gene assignments is listed here.
Class: Metabolism > Biosynthesis of other secondary metabolites

[Reactions]
  Sulfate => Adenylyl sulfate. ATP + Sulfate <=> Diphosphate + Adenylyl sulfate (R00529, EC 2.7.7.4). Catalysed by bifunctional enzyme CysN/CysC: cysN (NUH86_17710), cysN (NUH86_20900); sulfate adenylyltransferase subunit 2: cysD (NUH86_17705), cysD (NUH86_20895).
  Pyruvate + L-Aspartate 4-semialdehyde => (2S,4S)-4-Hydroxy-2,3,4,5-tetrahydrodipicolinate. L-Aspartate 4-semialdehyde + Pyruvate <=> (2S,4S)-4-Hydroxy-2,3,4,5-tetrahydrodipicolinate + H2O (R10147, EC 4.3.3.7). Catalysed by 4-hydroxy-tetrahydrodipicolinate synthase: dapA (NUH86_12300).
  (2S,4S)-4-Hydroxy-2,3,4,5-tetrahydrodipicolinate => 2,3,4,5-Tetrahydrodipicolinate. 2,3,4,5-Tetrahydrodipicolinate + NAD+ + H2O <=> (2S,4S)-4-Hydroxy-2,3,4,5-tetrahydrodipicolinate + NADH + H+ (R04198, EC 1.17.1.8). Catalysed by 4-hydroxy-tetrahydrodipicolinate reductase: dapB (NUH86_03950).
  (2S,4S)-4-Hydroxy-2,3,4,5-tetrahydrodipicolinate => 2,3,4,5-Tetrahydrodipicolinate. 2,3,4,5-Tetrahydrodipicolinate + NADP+ + H2O <=> (2S,4S)-4-Hydroxy-2,3,4,5-tetrahydrodipicolinate + NADPH + H+ (R04199, EC 1.17.1.8). Catalysed by 4-hydroxy-tetrahydrodipicolinate reductase: dapB.
